Pathway: Nitrogen cycle - Providencia zhijiangensis
KEGG pathway pzj01310
Organism: Providencia zhijiangensis (Prokaryotes > Bacteria > Enterobacteria > Providencia)
Derived from the reference map by orthology, which does not show that the pathway is active here.
Only part of this genome's gene assignments is listed here.
Class: Pathway map

Dissimilatory nitrate reduction, nitrate => ammonia (module M00530, partly present)
1. Nitrate => Nitrite. Nitrite + Acceptor + H2O <=> Nitrate + Reduced acceptor (R00798, EC 1.7.99.-). Catalysed by nitrate reductase (cytochrome): napA (QS795_012715); nitrate reductase (cytochrome), electron transfer subunit: napB (QS795_012700). Alternatively: 2 Ferrocytochrome + Nitrate <=> 2 Ferricytochrome + Nitrite + H2O (R03071, EC 1.9.6.1). Catalysed by nitrate reductase (cytochrome): napA.
2. Nitrite => Ammonia. Ammonia + 2 H2O + 6 Ferricytochrome c <=> Nitrite + 6 Ferrocytochrome c + 6 H+ (R05712, EC 1.7.2.2). Catalysed by nitrite reductase (cytochrome c-552): nrfA (QS795_012730).
